sporopollenin precursors biosynthesis in Lachnobacterium bovis C6A12
Subsystem of Lachnobacterium_bovis_C6A12_[LacbovC6A12_FD]-draft (thh32/MiMiC2), a genome-scale metabolic model of Lachnobacterium bovis C6A12. It holds 33 reactions.

- ATP + CoA + Butyrate -> PPi + H+ + AMP + Butyryl-CoA in the cytosol. Butanoate:CoA ligase (AMP-forming) (EC 6.2.1.3), no gene assigned.
- ATP + CoA + Palmitate -> PPi + H+ + AMP + Palmitoyl-CoA in the cytosol. Palmitate:CoA ligase (AMP-forming) (EC 6.2.1.3), no gene assigned.
- ATP + CoA + fa1 -> PPi + AMP + fa1coa in the cytosol. FACOAL140(ISO) (EC 6.2.1.3), no gene assigned.
- ATP + CoA + fa4 -> PPi + AMP + fa4coa in the cytosol. FACOAL150(anteiso) (EC 6.2.1.3), no gene assigned.
- ATP + CoA + fa3 -> PPi + AMP + fa3coa in the cytosol. FACOAL150(ISO) (EC 6.2.1.3), no gene assigned.
- ATP + CoA + fa6 -> PPi + AMP + fa6coa in the cytosol. FACOAL160(ISO) (EC 6.2.1.3), no gene assigned.
- ATP + CoA + fa12 -> PPi + AMP + fa12coa in the cytosol. FACOAL170(anteiso) (EC 6.2.1.3), no gene assigned.
- ATP + CoA + fa11 -> PPi + AMP + fa11coa in the cytosol. FACOAL170(ISO) (EC 6.2.1.3), no gene assigned.
- ATP + CoA + Myristic acid -> PPi + H+ + AMP + Myristoyl-CoA in the cytosol. acyl-coenzyme A ligase (EC 6.2.1.3), no gene assigned.
- ATP [cytosol] + CoA [cytosol] + H+ [extracellular space] + Decanoate [extracellular space] -> PPi [cytosol] + 2 H+ [cytosol] + AMP [cytosol] + Decanoyl-CoA [cytosol]. fatty-acid-CoA ligase (decanoate transport via vectoral Co-A coupling) (EC 6.2.1.3), no gene assigned.
- ATP [cytosol] + CoA [cytosol] + H+ [extracellular space] + ddca [extracellular space] -> PPi [cytosol] + 2 H+ [cytosol] + AMP [cytosol] + Lauroyl-CoA [cytosol]. fatty-acid-CoA ligase (dodecanoate transport via vectoral Co-A coupling) (EC 6.2.1.3), no gene assigned.
- ATP [cytosol] + CoA [cytosol] + H+ [extracellular space] + Myristic acid [extracellular space] -> PPi [cytosol] + 2 H+ [cytosol] + AMP [cytosol] + Myristoyl-CoA [cytosol]. fatty-acid-CoA ligase (tetradecanoate transport via vectoral Co-A coupling) (EC 6.2.1.3), no gene assigned.
- ATP [cytosol] + CoA [cytosol] + H+ [extracellular space] + tetradecenoate [extracellular space] -> PPi [cytosol] + H+ [cytosol] + AMP [cytosol] + Tetradecenoyl-CoA [cytosol]. fatty-acid-CoA ligase (tetradecenoate transport via vectoral Co-A coupling) (EC 6.2.1.3), no gene assigned.
- ATP [cytosol] + CoA [cytosol] + H+ [extracellular space] + Palmitate [extracellular space] -> PPi [cytosol] + 2 H+ [cytosol] + AMP [cytosol] + Palmitoyl-CoA [cytosol]. fatty-acid-CoA ligase (hexadecanoate transport via vectoral Co-A coupling) (EC 6.2.1.3), no gene assigned.
- ATP [cytosol] + CoA [cytosol] + H+ [extracellular space] + hexadecenoate [extracellular space] -> PPi [cytosol] + H+ [cytosol] + AMP [cytosol] + Hexadecenoyl-CoA [cytosol]. fatty-acid-CoA ligase (hexadecenoate transport via vectoral Co-A coupling) (EC 6.2.1.3), no gene assigned.
- ATP [cytosol] + CoA [cytosol] + H+ [extracellular space] + ocdca [extracellular space] -> PPi [cytosol] + 2 H+ [cytosol] + AMP [cytosol] + strcoa [cytosol]. fatty-acid-CoA ligase (octadecanoate transport via vectoral Co-A coupling) (EC 6.2.1.3), no gene assigned.
- ATP [cytosol] + CoA [cytosol] + H+ [extracellular space] + octadecenoate [extracellular space] -> PPi [cytosol] + H+ [cytosol] + AMP [cytosol] + Octadecenoyl-CoA [cytosol]. fatty-acid-CoA ligase (octadecenoate transport via vectoral Co-A coupling) (EC 6.2.1.3), no gene assigned.
- ATP [cytosol] + CoA [cytosol] + H+ [extracellular space] + Hexanoate [extracellular space] -> PPi [cytosol] + 2 H+ [cytosol] + AMP [cytosol] + Hexanoyl-CoA [cytosol]. fatty-acid-CoA ligase (hexanoate transport via vectoral Co-A coupling) (EC 6.2.1.3), no gene assigned.
- ATP [cytosol] + CoA [cytosol] + H+ [extracellular space] + octanoate [extracellular space] -> PPi [cytosol] + 2 H+ [cytosol] + AMP [cytosol] + Octanoyl-CoA [cytosol]. fatty-acid-CoA ligase (octanoate transport via vectoral Co-A coupling) (EC 6.2.1.3), no gene assigned.
- ATP + CoA + octanoate -> PPi + H+ + AMP + Octanoyl-CoA in the cytosol. octanoyl-CoA ligase (EC 6.2.1.3), no gene assigned.
- ATP + CoA + octadecynoate -> PPi + AMP + Octadecynoyl-CoA in the cytosol. fatty-acid--CoA ligase (octadecynoate) (EC 6.2.1.3), no gene assigned.
- ATP + CoA + ocdca -> PPi + H+ + AMP + strcoa in the cytosol. acyl-coenzyme A ligase (EC 6.2.1.3), no gene assigned.
- ATP + CoA + ddca -> PPi + H+ + AMP + Lauroyl-CoA in the cytosol. acyl-coenzyme A ligase (EC 6.2.1.3), no gene assigned.
- ATP + CoA + Decanoate -> PPi + H+ + AMP + Decanoyl-CoA in the cytosol. fatty-acid--CoA ligase (decanoate), peroxisomal (EC 6.2.1.3), no gene assigned.
- ATP + CoA + Fatty acid (Iso-C16:1) <-> PPi + H+ + AMP + Iso-C16:1 CoA in the cytosol. fatty-acid--CoA ligase (Iso-C16:1) (EC 6.2.1.3), no gene assigned.
- ATP + CoA + Fatty acid (Anteiso-C17:1) <-> PPi + H+ + AMP + Anteiso-C17:1 CoA in the cytosol. fatty-acid--CoA ligase (anteiso-C17:1) (EC 6.2.1.3), no gene assigned.
- ATP + CoA + Fatty acid (Iso-C17:1) <-> PPi + H+ + AMP + Iso-C17:1 CoA in the cytosol. fatty-acid--CoA ligase (Iso-C17:1) (EC 6.2.1.3), no gene assigned.
- ATP + CoA + fa1 -> PPi + AMP + Iso-C14:0 CoA in the cytosol. fatty-acid--CoA ligase (Iso-C14:0) (EC 6.2.1.3), no gene assigned.
- ATP + CoA + fa4 -> PPi + AMP + Anteiso-C15:0 CoA in the cytosol. fatty-acid--CoA ligase (anteiso-C15:0) (EC 6.2.1.3), no gene assigned.
- ATP + CoA + fa3 -> PPi + AMP + Iso-C15:0 CoA in the cytosol. fatty-acid--CoA ligase (Iso-C15:0) (EC 6.2.1.3), no gene assigned.
- ATP + CoA + fa6 -> PPi + AMP + Iso-C16:0 CoA in the cytosol. fatty-acid--CoA ligase (Iso-C16:0) (EC 6.2.1.3), no gene assigned.
- ATP + CoA + fa11 -> PPi + AMP + Iso-C17:0 CoA in the cytosol. fatty-acid--CoA ligase (Iso-C17:0) (EC 6.2.1.3), no gene assigned.
- ATP + CoA + Oleate -> PPi + H+ + AMP + cis-octadec-9-enoyl-coa in the cytosol. acyl coa transferase (c18:1(c9)) (EC 6.2.1.3), no gene assigned.